Phosphatidylethanolamine Biosynthesis PE(18:2(9Z,12Z)/22:0) (SMP0082451, PW083469)

Organism: Bos taurus
Category: Metabolite Pathway / Metabolic
Propagated by homology from SMP0015307

Summary:
Phosphatidylethanolamines (PE) are a class of phospholipids that incorporate a phosphoric acid headgroup into a diacylglycerol backbone. They are the second most abundant phospholipid in eukaryotic cell membranes, and contrary to phosphatidylcholine, it is concentrated with phosphatidylserine in the cell membrane's inner leaflet. In the visualization, all enzymes that are dark green in colour are membrane-localized. The first pathway synthesizes phosphatidylethanolamine from ethanolamine via the Kennedy pathway. First, the cytosol-localized enzyme choline/ethanolamine kinase catalyzes the conversion of choline into phosphocholine. Second, choline-phosphate cytidylyltransferase, localized to the endoplasmic reticulum membrane, catalyzes the conversion of phosphocholine to CDP-choline. Last, choline/ethanolaminephosphotransferase catalyzes phosphatidylcholine biosynthesis from CDP-choline. It requires either magnesium or manganese ions as cofactors. Phosphatidylethanolamine is also synthesized from phosphatidylserine at the mitochondrial inner membrane by phosphatidylserine decarboxylase. Phosphatidylserine, itself, is synthesized using a base-exchange reaction with phosphatidylcholine. This reaction is catalyzed by phosphatidylserine synthase which is located in the endoplasmic reticulum membrane.

Steps:
1. PC(18:2(9Z,12Z)/22:0) + L-Serine => Choline + PS(18:2(9Z,12Z)/22:0); catalyst: Phosphatidylserine synthase 1 (PTDSS1); EC 2.7.8.-
2. Transport: PS(18:2(9Z,12Z)/22:0) [Endoplasmic Reticulum Membrane] => PS(18:2(9Z,12Z)/22:0) [Mitochondrial Inner Membrane]
3. PS(18:2(9Z,12Z)/22:0) => Carbon dioxide + PE(18:2(9Z,12Z)/22:0); catalyst: Phosphatidylserine decarboxylase proenzyme, mitochondrial (PISD)
4. Transport: PE(18:2(9Z,12Z)/22:0) [Endoplasmic Reticulum Membrane] => PE(18:2(9Z,12Z)/22:0) [Mitochondrial Inner Membrane]
5. Ethanolamine + Adenosine triphosphate => Adenosine diphosphate + Hydrogen Ion + O-Phosphoethanolamine; catalyst: Choline kinase alpha (CHKA); EC 2.7.1.82
6. Cytidine triphosphate + O-Phosphoethanolamine => CDP-Ethanolamine + Pyrophosphate; catalyst: Ethanolamine-phosphate cytidylyltransferase (PCYT2); EC 2.7.7.14
7. DG(18:2(9Z,12Z)/22:0/0:0) + CDP-Ethanolamine => Cytidine monophosphate + PE(18:2(9Z,12Z)/22:0); catalyst: Ethanolaminephosphotransferase 1 (SELENOI)

Linked pathways:
Phosphatidylcholine Biosynthesis via PC(18:2(9Z,12Z)/22:0)

Proteins:
Phosphatidylserine decarboxylase proenzyme, mitochondrial (PISD, Q58DH2); Ethanolamine-phosphate cytidylyltransferase (PCYT2, Q5EA75); Choline kinase alpha (CHKA, F1MI39); Phosphatidylserine synthase 1 (PTDSS1, Q2KHY9); Ethanolaminephosphotransferase 1 (SELENOI, Q17QM4)

Metabolites:
Adenosine diphosphate; Adenosine triphosphate; CDP-Ethanolamine; Carbon dioxide; Choline; Cytidine monophosphate; Cytidine triphosphate; DG(18:2(9Z,12Z)/22:0/0:0); Ethanolamine; Hydrogen Ion; L-Serine; O-Phosphoethanolamine; PC(18:2(9Z,12Z)/22:0); PE(18:2(9Z,12Z)/22:0); PS(18:2(9Z,12Z)/22:0); Pyrophosphate

References:
PMID 19393038, PMID 16305752, PMID 6859873